Nucleotide Salvage Pathway in an organism or community that the file does not name
Subsystem of B_fragilis_HM_711 (behzadk/ParaGEM), a genome-scale metabolic model of an organism or community that the file does not name. It holds 102 reactions and 43 genes.
The model file names no subsystems; reactions are grouped by the subsystem or pathway that their identifiers have in BiGG, VMH, KEGG or MetaCyc, so a group may be only a fragment of its pathway.

1. Adenylate kinase, EC 2.7.4.3
   AMP + ATP <=> 2 ADP  (cytosol)
   Genes: EIY95458_1

2. Adentylate kinase (GTP), EC 2.7.4.4
   AMP + GTP <=> ADP + GDP  (cytosol)
   Genes: EIY91558_1 or EIY95458_1

3. AMP nucleosidase, EC 3.2.2.4
   AMP + H2O => Adenine + Alpha-D-Ribose 5-phosphate  (cytosol)
   Genes: EIY90473_1

4. Adenine phosphoribosyltransferase, EC 2.4.2.8
   Adenine + 5-Phospho-alpha-D-ribose 1-diphosphate => AMP + Diphosphate  (cytosol)
   Genes: EIY93210_1

5. Purine-nucleoside phosphorylase (Adenosine), EC 2.4.2.1
   Adenosine + Phosphate <=> Adenine + Alpha-D-Ribose 1-phosphate  (cytosol)
   Genes: EIY91879_1 or EIY95393_1

6. Purine-nucleoside phosphorylase (Deoxyadenosine), EC 2.4.2.1
   Deoxyadenosine + Phosphate <=> 2-Deoxy-D-ribose 1-phosphate + Adenine  (cytosol)
   Genes: EIY91879_1 or EIY95393_1

7. Deoxyuridine phosphorylase, EC 2.4.2.4
   Deoxyuridine + Phosphate <=> 2-Deoxy-D-ribose 1-phosphate + Uracil  (cytosol)
   Genes: EIY91879_1 or EIY95393_1

8. Purine-nucleoside phosphorylase (Deoxyguanosine), EC 2.4.2.4
   Deoxyguanosine + Phosphate <=> 2-Deoxy-D-ribose 1-phosphate + Guanine  (cytosol)
   Genes: EIY91879_1 or EIY95393_1

9. Purine-nucleoside phosphorylase (Deoxyinosine), EC 2.4.2.4
   Deoxyinosine + Phosphate <=> 2-Deoxy-D-ribose 1-phosphate + Hypoxanthine  (cytosol)
   Genes: EIY91879_1 or EIY95393_1

10. Thymidine phosphorylase, EC 2.4.2.4
   Phosphate + Thymidine <=> 2-Deoxy-D-ribose 1-phosphate + Thymine  (cytosol)

11. Hypoxanthine phosphoribosyltransferase (Hypoxanthine), EC 2.4.2.8
   Hypoxanthine + 5-Phospho-alpha-D-ribose 1-diphosphate => IMP + Diphosphate  (cytosol)
   Genes: EIY95459_1

12. 5'-nucleotidase (IMP), EC 3.1.3.5
   H2O + IMP => Inosine + Phosphate  (cytosol)
   Genes: EIY92333_1

13. Insosine kinase, EC 2.7.1.73
   ATP + Inosine => ADP + H+ + IMP  (cytosol)
   Genes: EIY88919_1

14. Purine-nucleoside phosphorylase (Inosine), EC 2.4.2.15
   Inosine + Phosphate <=> Hypoxanthine + Alpha-D-Ribose 1-phosphate  (cytosol)
   Genes: EIY91879_1 or EIY95393_1

15. Purine-nucleoside phosphorylase (Guanosine), EC 2.4.2.15
   Guanosine + Phosphate <=> Guanine + Alpha-D-Ribose 1-phosphate  (cytosol)
   Genes: EIY91879_1 or EIY95393_1

16. Guanine deaminase, EC 3.5.4.3
   Guanine + H+ + H2O => Ammonium + Xanthine  (cytosol)
   Genes: EIY96908_1

17. Purine-nucleoside phosphorylase (Xanthosine), EC 2.4.2.1
   Phosphate + Xanthosine <=> Alpha-D-Ribose 1-phosphate + Xanthine  (cytosol)
   Genes: EIY91879_1 or EIY95393_1

18. Pyrimidine-nucleoside phosphorylase (uracil), EC 2.4.2.3
   Phosphate + Uridine <=> Alpha-D-Ribose 1-phosphate + Uracil  (cytosol)
   Genes: EIY95393_1

19. Uracil phosphoribosyltransferase, EC 2.4.2.9
   5-Phospho-alpha-D-ribose 1-diphosphate + Uracil => Diphosphate + UMP  (cytosol)
   Genes: EIY89516_1

20. 5'-nucleotidase (UMP), EC 3.1.3.5
   H2O + UMP => Phosphate + Uridine  (cytosol)
   Genes: EIY92333_1 or EIY93442_1 or EIY97422_1

21. Uridine kinase  ATPUridine, EC 2.7.1.48
   ATP + Uridine => ADP + H+ + UMP  (cytosol)
   Genes: EIY88942_1 or EIY92128_1

22. UMP kinase, EC 2.7.4.4
   ATP + UMP <=> ADP + UDP  (cytosol)
   Genes: EIY91521_1 or EIY94358_1

23. Uridine kinase (GTP:Uridine), EC 2.7.1.48
   GTP + Uridine => GDP + H+ + UMP  (cytosol)
   Genes: EIY88942_1 or EIY92128_1

24. Xanthine phosphoribosyltransferase, EC 2.4.2.8
   5-Phospho-alpha-D-ribose 1-diphosphate + Xanthine => Diphosphate + Xanthosine 5'-phosphate  (cytosol)
   Genes: EIY96852_1

25. 5'-nucleotidase (XMP), EC 3.1.3.5
   H2O + Xanthosine 5'-phosphate => Phosphate + Xanthosine  (cytosol)
   Genes: EIY92333_1 or EIY97422_1

26. Guanine phosphoribosyltransferase, EC 2.4.2.8
   Guanine + 5-Phospho-alpha-D-ribose 1-diphosphate => GMP + Diphosphate  (cytosol)
   Genes: EIY95459_1

27. Guanylate kinase (GMP:ATP), EC 2.7.4.8
   ATP + GMP <=> ADP + GDP  (cytosol)
   Genes: EIY91558_1

28. 5'-nucleotidase (GMP), EC 3.1.3.5
   GMP + H2O => Guanosine + Phosphate  (cytosol)
   Genes: EIY92333_1 or EIY97422_1

29. Guanosine kinase, EC 2.7.1.73
   ATP + Guanosine => ADP + GMP + H+  (cytosol)
   Genes: EIY88919_1

30. Ap4A synthetase, EC 2.7.7
   2 ATP + H+ => P1,P4-Bis(5'-adenosyl) tetraphosphate + Diphosphate  (cytosol)
   Genes: EIY91396_1

31. Ap4A hydrolase, EC 3.6.1.41
   P1,P4-Bis(5'-adenosyl) tetraphosphate + H2O => 2 ADP + 2 H+  (cytosol)

32. ATP amine hydrolysis (spontaneous), EC 3.5.4.18
   ATP + H+ + H2O => ITP + Ammonium  (cytosol)
   Genes: none (spontaneous)

33. Adentylate kinase (ITP)
   AMP + ITP <=> ADP + IDP  (cytosol)
   Genes: EIY95458_1

34. Nucleoside-triphosphatase (ITP), EC 3.6.1.5
   H2O + ITP => H+ + IDP + Phosphate  (cytosol)
   Genes: EIY94366_1

35. Nucleoside triphosphate pyrophosphorylase (itp), EC 3.6.1.8
   H2O + ITP => H+ + IMP + Diphosphate  (cytosol)
   Genes: EIY92803_1 or EIY95529_1

36. Cytosine deaminase, EC 3.5.4.1
   Cytosine + H+ + H2O => Ammonium + Uracil  (cytosol)
   Genes: EIY94347_1

37. Cytidylate kinase (CMP), EC 2.7.4.25
   ATP + CMP <=> ADP + CDP  (cytosol)
   Genes: EIY91521_1

38. Nucleoside-diphosphate kinase (ATP:CDP), EC 2.7.4.6
   ATP + CDP <=> ADP + CTP  (cytosol)
   Genes: EIY91259_1

39. Nucleoside-triphosphatase (CTP), EC 3.6.1.5
   CTP + H2O => CDP + H+ + Phosphate  (cytosol)
   Genes: EIY94366_1

40. Ribonucleoside-diphosphate reductase (CDP), EC 1.17.4.1
   CDP + Reduced thioredoxin => DCDP + H2O + Oxidized thioredoxin  (cytosol)
   Genes: EIY89886_1 or EIY91362_1 or (EIY89905_1 and EIY89906_1)

41. Cytidylate kinase (dCMP), EC 2.7.4.25
   ATP + DCMP <=> ADP + DCDP  (cytosol)
   Genes: EIY91521_1

42. Nucleoside-diphosphate kinase (ATP:dCDP), EC 2.7.4.6
   ATP + DCDP <=> ADP + DCTP  (cytosol)
   Genes: EIY91259_1

43. Nucleoside triphosphate pyrophosphorylase (dctp), EC 3.6.1.65
   DCTP + H2O => DCMP + H+ + Diphosphate  (cytosol)
   Genes: EIY95529_1

44. 5'-nucleotidase (dCMP), EC 3.1.3.89
   DCMP + H2O => Deoxycytidine + Phosphate  (cytosol)
   Genes: EIY97422_1

45. Deoxycytidine deaminase, EC 3.5.4.5
   Deoxycytidine + H+ + H2O => Deoxyuridine + Ammonium  (cytosol)
   Genes: EIY97030_1

46. Deoxyuridine kinase (ATP:Deoxyuridine), EC 2.7.1.21
   ATP + Deoxyuridine => ADP + DUMP + H+  (cytosol)
   Genes: EIY93446_1

47. 5'-nucleotidase (dUMP), EC 3.1.3.89
   DUMP + H2O => Deoxyuridine + Phosphate  (cytosol)
   Genes: EIY93442_1 or EIY97422_1

48. Thymidylate synthase, EC 2.1.1.45
   DUMP + 5,10-Methylenetetrahydrofolate => 7,8-Dihydrofolate + DTMP  (cytosol)
   Genes: EIY91533_1

49. DTMP kinase, EC 2.7.4.9
   ATP + DTMP <=> ADP + DTDP  (cytosol)

50. Nucleoside-diphosphate kinase (ATP:dTDP), EC 2.7.4.6
   ATP + DTDP <=> ADP + DTTP  (cytosol)
   Genes: EIY91259_1

51. Nucleoside triphosphate pyrophosphorylase (dttp), EC 3.6.1.19
   DTTP + H2O => DTMP + H+ + Diphosphate  (cytosol)
   Genes: EIY95529_1

52. 5'-nucleotidase (dTMP), EC 3.1.3.89
   DTMP + H2O => Phosphate + Thymidine  (cytosol)
   Genes: EIY93442_1 or EIY97422_1

53. Thymidine kinase (ATP:thymidine), EC 2.7.1.21
   ATP + Thymidine => ADP + DTMP + H+  (cytosol)
   Genes: EIY93446_1

54. Uridylate kinase (dUMP), EC 2.7.4.9
   ATP + DUMP <=> ADP + DUDP  (cytosol)
   Genes: EIY91521_1

55. Nucleoside-diphosphate kinase (ATP:dUDP), EC 2.7.4.6
   ATP + DUDP <=> ADP + DUTP  (cytosol)
   Genes: EIY91259_1

56. DUTP diphosphatase, EC 3.6.1.23
   DUTP + H2O => DUMP + H+ + Diphosphate  (cytosol)
   Genes: EIY93842_1

57. Nucleoside triphosphate pyrophosphorylase (ctp), EC 3.6.1.8
   CTP + H2O => CMP + H+ + Diphosphate  (cytosol)
   Genes: EIY95529_1

58. Ribonucleoside triphosphate reductase  CTP, EC 1.17.4.2
   CTP + Reduced thioredoxin => DCTP + H2O + Oxidized thioredoxin  (cytosol)
   Genes: EIY89846_1 or EIY91575_1

59. Ribonucleoside-triphosphate reductase (CTP) (flavodoxin)
   CTP + Flavodoxin (reduced) - obsolete => DCTP + H2O + Flavodoxin (oxidized) - obsolete  (cytosol)
   Genes: EIY89882_1 and EIY91575_1

60. Ribonucleoside-triphosphate reductase (CTP) (flavodoxin)
   CTP + 2 Flavodoxin reduced + 2 H+ => DCTP + 2 Flavodoxin semi oxidized + H2O  (cytosol)
   Genes: EIY89882_1 and EIY91575_1

61. Diguanylate cyclase
   2 GTP => 2 Diphosphate + Cyclic diguanosine monophosphate  (cytosol)
   Genes: EIY88589_1 or EIY89875_1 or EIY90325_1 or EIY91990_1 or EIY93589_1

62. GTP amine hydrolysis (spontaneous)
   GTP + H+ + H2O => Ammonium + XTP  (cytosol)
   Genes: none (spontaneous)

63. Nucleoside triphosphate pyrophosphorylase (xtp), EC 3.6.1.66
   H2O + XTP => H+ + Diphosphate + Xanthosine 5'-phosphate  (cytosol)
   Genes: EIY92803_1

64. Linear diguanylate phosphodiesterase
   H2O + 5-Phosphoguanylyl(3->5)guanosine => 2 GMP + H+  (cytosol)

65. Nucleoside-diphosphate kinase (ATP:GDP), EC 2.7.4.6
   ATP + GDP <=> ADP + GTP  (cytosol)
   Genes: EIY91259_1

66. Nucleoside-diphosphate kinase (ATP:UDP), EC 2.7.4.6
   ATP + UDP <=> ADP + UTP  (cytosol)
   Genes: EIY91259_1

67. Nucleoside triphosphate pyrophosphorylase (utp), EC 3.6.1.8
   H2O + UTP => H+ + Diphosphate + UMP  (cytosol)
   Genes: EIY95529_1

68. Ribonucleoside triphosphate reductase  UTP, EC 1.17.4.2
   Reduced thioredoxin + UTP => DUTP + H2O + Oxidized thioredoxin  (cytosol)
   Genes: EIY89846_1 or EIY91575_1

69. Ribonucleoside-triphosphate reductase (UTP) (flavodoxin)
   UTP + Flavodoxin (reduced) - obsolete => DUTP + H2O + Flavodoxin (oxidized) - obsolete  (cytosol)
   Genes: EIY89882_1 and EIY91575_1

70. Ribonucleoside-triphosphate reductase (UTP) (flavodoxin)
   2 Flavodoxin reduced + 2 H+ + UTP => DUTP + 2 Flavodoxin semi oxidized + H2O  (cytosol)
   Genes: EIY89882_1 and EIY91575_1

71. Nicotinate-nucleotide adenylyltransferase, EC 2.7.7.18
   ATP + H+ + Nicotinate D-ribonucleotide <=> Deamino-NAD+ + Diphosphate  (cytosol)
   Genes: EIY91557_1

72. 5'-nucleotidase (CMP), EC 3.1.3.91
   CMP + H2O => Cytidine + Phosphate  (cytosol)
   Genes: EIY92333_1 or EIY97422_1

73. Cytidine deaminase, EC 3.5.4.5
   Cytidine + H+ + H2O => Ammonium + Uridine  (cytosol)
   Genes: EIY97030_1

74. ATP:cytidine 5'-phosphotransferase, EC 2.7.1.48
   ATP + Cytidine => ADP + CMP + H+  (cytosol)
   Genes: EIY92128_1

75. Cytidine kinase (GTP), EC 2.7.1.48
   Cytidine + GTP => CMP + GDP + H+  (cytosol)
   Genes: EIY88942_1 or EIY92128_1

76. 5'-nucleotidase (AMP), EC 3.1.3.5
   AMP + H2O => Adenosine + Phosphate  (cytosol)
   Genes: EIY92333_1 or EIY97422_1

77. Adenosine kinase, EC 2.7.1.74
   Adenosine + ATP => ADP + AMP + H+  (cytosol)
   Genes: EIY88919_1 or EIY95458_1

78. Nucleoside-triphosphatase (GTP), EC 3.6.5.6
   GTP + H2O => GDP + H+ + Phosphate  (cytosol)
   Genes: EIY94366_1

79. Nucleoside triphosphate pyrophosphorylase (gtp), EC 3.6.1.8
   GTP + H2O => GMP + H+ + Diphosphate  (cytosol)
   Genes: EIY95529_1

80. Nucleoside triphosphate pyrophosphorylase (atp), EC 3.6.1.8
   ATP + H2O => AMP + H+ + Diphosphate  (cytosol)
   Genes: EIY95529_1

81. Pyruvate kinase(2), EC 2.7.1.40
   H+ + Phosphoenolpyruvate + UDP => Pyruvate + UTP  (cytosol)

82. Ribonucleoside-diphosphate reductase (ADP), EC 1.17.4.1
   ADP + Reduced thioredoxin => DADP + H2O + Oxidized thioredoxin  (cytosol)
   Genes: EIY89886_1 or EIY91362_1 or (EIY89905_1 and EIY89906_1)

83. Deoxyadenylate kinase, EC 2.7.4.3
   ATP + DAMP <=> ADP + DADP  (cytosol)
   Genes: EIY91620_1 or EIY95458_1

84. Nucleoside-diphosphate kinase (ATP:dADP), EC 2.7.4.6
   ATP + DADP <=> ADP + DATP  (cytosol)
   Genes: EIY91259_1

85. DATP amine hydrolysis (spontaneous)
   DATP + H+ + H2O => DITP + Ammonium  (cytosol)
   Genes: none (spontaneous)

86. Nucleoside triphosphate pyrophosphorylase (ditp), EC 3.6.1.66
   DITP + H2O => DIMP + H+ + Diphosphate  (cytosol)
   Genes: EIY92803_1 or EIY95529_1

87. 5'-nucleotidase (dIMP)
   DIMP + H2O => Deoxyinosine + Phosphate  (cytosol)

88. Nucleoside triphosphate pyrophosphorylase (datp), EC 3.6.1.19
   DATP + H2O => DAMP + H+ + Diphosphate  (cytosol)
   Genes: EIY95529_1

89. 5'-nucleotidase (dAMP), EC 3.1.3.89
   DAMP + H2O => Deoxyadenosine + Phosphate  (cytosol)
   Genes: EIY97422_1

90. Ribonucleoside-diphosphate reductase (GDP), EC 1.17.4.1
   GDP + Reduced thioredoxin => DGDP + H2O + Oxidized thioredoxin  (cytosol)
   Genes: EIY89886_1 or EIY91362_1 or (EIY89905_1 and EIY89906_1)

91. Deoxyguanylate kinase (dGMP:ATP), EC 2.7.4.8
   ATP + DGMP <=> ADP + DGDP  (cytosol)
   Genes: EIY91558_1

92. Nucleoside-diphosphate kinase (ATP:dGDP), EC 2.7.4.6
   ATP + DGDP <=> ADP + DGTP  (cytosol)
   Genes: EIY91259_1

93. Nucleoside triphosphate pyrophosphorylase (dgtp), EC 3.6.1.19
   DGTP + H2O => DGMP + H+ + Diphosphate  (cytosol)
   Genes: EIY95529_1

94. 5'-nucleotidase (dGMP), EC 3.1.3.89
   DGMP + H2O => Deoxyguanosine + Phosphate  (cytosol)
   Genes: EIY97422_1

95. Nucleoside triphosphate tripolyhydrolase, EC 3.1.5.1
   DGTP + H2O => Deoxyguanosine + Inorganic triphosphate  (cytosol)
   Genes: EIY93843_1

96. Ribonucleoside-diphosphate reductase (UDP), EC 1.17.4.1
   Reduced thioredoxin + UDP => DUDP + H2O + Oxidized thioredoxin  (cytosol)
   Genes: EIY89886_1 or EIY91362_1 or (EIY89905_1 and EIY89906_1)

97. Ribonucleoside triphosphate reductase  ATP, EC 1.17.4.2
   ATP + Reduced thioredoxin => DATP + H2O + Oxidized thioredoxin  (cytosol)
   Genes: EIY89846_1 or EIY91575_1

98. Ribonucleoside-triphosphate reductase (ATP) (flavodoxin)
   ATP + Flavodoxin (reduced) - obsolete => DATP + H2O + Flavodoxin (oxidized) - obsolete  (cytosol)
   Genes: EIY89882_1 and EIY91575_1

99. Ribonucleoside-triphosphate reductase (ATP) (flavodoxin)
   ATP + 2 Flavodoxin reduced + 2 H+ => DATP + 2 Flavodoxin semi oxidized + H2O  (cytosol)
   Genes: EIY89882_1 and EIY91575_1

100. Ribonucleoside triphosphate reductase  GTP, EC 1.17.4.2
   GTP + Reduced thioredoxin => DGTP + H2O + Oxidized thioredoxin  (cytosol)
   Genes: EIY89846_1 or EIY91575_1

101. Ribonucleoside-triphosphate reductase (GTP) (flavodoxin)
   GTP + Flavodoxin (reduced) - obsolete => DGTP + H2O + Flavodoxin (oxidized) - obsolete  (cytosol)
   Genes: EIY89882_1 and EIY91575_1

102. Ribonucleoside-triphosphate reductase (GTP) (flavodoxin)
   2 Flavodoxin reduced + GTP + 2 H+ => DGTP + 2 Flavodoxin semi oxidized + H2O  (cytosol)
   Genes: EIY89882_1 and EIY91575_1